AGORA2 Eubacterium rectale ERR1022482: Tyrosine metabolism
Organism: Eubacterium rectale ERR1022482
3 reactions and 4 genes.

1. prephenate dehydrogenase (PPND), EC 1.3.1.12
   NAD+ + Prephenate → 3-(4-hydroxyphenyl)pyruvate + CO2 + NADH  (cytosol)
   Genes: ERR1022482.contigs.RAST.CDS.2151

2. Tyrosine Transaminase (TYRTA), EC 2.6.1.1, 2.6.1.5, 2.6.1.57, 2.6.1.9
   2-Oxoglutarate + L-tyrosine ⇌ 3-(4-hydroxyphenyl)pyruvate + L-glutamate  (cytosol)
   Genes: (ERR1022482.contigs.RAST.CDS.3615 or ERR1022482.contigs.RAST.CDS.3146) or ERR1022482.contigs.RAST.CDS.3146 or (unknown gene and ERR1022482.contigs.RAST.CDS.2443)

3. PrephenateNADP+ oxidoreductase(decarboxylating) (PPND2), EC 1.3.1.13
   NADP+ + Prephenate → 3-(4-hydroxyphenyl)pyruvate + CO2 + NADPH  (cytosol)
   Genes: ERR1022482.contigs.RAST.CDS.2151